# Peptidoglycan biosynthesis - Listeria monocytogenes F2365 (serotype 4b)
KEGG pathway lmf00550
Organism: Listeria monocytogenes F2365 (serotype 4b) (Prokaryotes > Bacteria > Bacilli > Listeria)
Derived from the reference map by orthology, which does not show that the pathway is active here.
Class: Metabolism > Glycan biosynthesis and metabolism

[Reactions]
UDP-N-acetyl-alpha-D-glucosamine => UDP-N-acetyl-3-(1-carboxyvinyl)-D-glucosamine. Phosphoenolpyruvate + UDP-N-acetyl-alpha-D-glucosamine <=> UDP-N-acetyl-3-(1-carboxyvinyl)-D-glucosamine + Orthophosphate (R00660, EC 2.5.1.7). Catalysed by UDP-N-acetylglucosamine 1-carboxyvinyltransferase: murA-1 (LMOf2365_2499), murA-2 (LMOf2365_2524).
UDP-N-acetyl-3-(1-carboxyvinyl)-D-glucosamine => UDP-N-acetylmuramate. UDP-N-acetylmuramate + NAD+ <=> UDP-N-acetyl-3-(1-carboxyvinyl)-D-glucosamine + NADH + H+ (R03191, EC 1.3.1.98). Catalysed by UDP-N-acetylmuramate dehydrogenase: murB (LMOf2365_1439).
UDP-N-acetylmuramate => UDP-N-acetylmuramoyl-L-alanine. ATP + UDP-N-acetylmuramate + L-Alanine <=> ADP + Orthophosphate + UDP-N-acetylmuramoyl-L-alanine (R03193, EC 6.3.2.8). Catalysed by UDP-N-acetylmuramate--alanine ligase: murC (LMOf2365_1627).
UDP-N-acetylmuramoyl-L-alanine => UDP-N-acetylmuramoyl-L-alanyl-D-glutamate. ATP + UDP-N-acetylmuramoyl-L-alanine + D-Glutamate <=> ADP + Orthophosphate + UDP-N-acetylmuramoyl-L-alanyl-D-glutamate (R02783, EC 6.3.2.9). Catalysed by UDP-N-acetylmuramoylalanine--D-glutamate ligase: murD (LMOf2365_2068).
UDP-N-acetylmuramoyl-L-alanyl-gamma-D-glutamyl-L-lysine + D-Alanyl-D-alanine => UDPMurNAc(oyl-L-Ala-D-gamma-Glu-L-Lys-D-Ala-D-Ala). ATP + UDP-N-acetylmuramoyl-L-alanyl-gamma-D-glutamyl-L-lysine + D-Alanyl-D-alanine <=> ADP + Orthophosphate + UDPMurNAc(oyl-L-Ala-D-gamma-Glu-L-Lys-D-Ala-D-Ala) (R04573, EC 6.3.2.10). Catalysed by UDP-N-acetylmuramoyl-tripeptide--D-alanyl-D-alanine ligase: murF (LMOf2365_0873).
UDPMurNAc(oyl-L-Ala-D-gamma-Glu-L-Lys-D-Ala-D-Ala) + di-trans,poly-cis-Undecaprenyl phosphate => MurAc(oyl-L-Ala-D-gamma-Glu-L-Lys-D-Ala-D-Ala)-diphospho-undecaprenol. UDPMurNAc(oyl-L-Ala-D-gamma-Glu-L-Lys-D-Ala-D-Ala) + di-trans,poly-cis-Undecaprenyl phosphate <=> UMP + MurAc(oyl-L-Ala-D-gamma-Glu-L-Lys-D-Ala-D-Ala)-diphospho-undecaprenol (R05629, EC 2.7.8.13). Catalysed by phospho-N-acetylmuramoyl-pentapeptide-transferase: mraY (LMOf2365_2069).
MurAc(oyl-L-Ala-D-gamma-Glu-L-Lys-D-Ala-D-Ala)-diphospho-undecaprenol => Undecaprenyl-diphospho-N-acetylmuramoyl-(N-acetylglucosamine)-L-alanyl-gamma-D-glutamyl-L-lysyl-D-alanyl-D-alanine. MurAc(oyl-L-Ala-D-gamma-Glu-L-Lys-D-Ala-D-Ala)-diphospho-undecaprenol + UDP-N-acetyl-alpha-D-glucosamine <=> Undecaprenyl-diphospho-N-acetylmuramoyl-(N-acetylglucosamine)-L-alanyl-gamma-D-glutamyl-L-lysyl-D-alanyl-D-alanine + UDP (R05662, EC 2.4.1.227). Catalysed by UDP-N-acetylglucosamine--N-acetylmuramyl-(pentapeptide) pyrophosphoryl-undecaprenol N-acetylglucosamine transferase: murG (LMOf2365_2067).
UDP-N-acetylmuramoyl-L-alanyl-D-glutamate => UDP-N-acetylmuramoyl-L-alanyl-gamma-D-glutamyl-meso-2,6-diaminopimelate. ATP + UDP-N-acetylmuramoyl-L-alanyl-D-glutamate + meso-2,6-Diaminoheptanedioate <=> ADP + Orthophosphate + UDP-N-acetylmuramoyl-L-alanyl-gamma-D-glutamyl-meso-2,6-diaminopimelate (R02788, EC 6.3.2.13). Catalysed by UDP-N-acetylmuramoyl-L-alanyl-D-glutamate--2,6-diaminopimelate ligase: murE (LMOf2365_2070).
UDP-N-acetylmuramoyl-L-alanyl-gamma-D-glutamyl-meso-2,6-diaminopimelate + D-Alanyl-D-alanine => UDP-N-acetylmuramoyl-L-alanyl-D-glutamyl-6-carboxy-L-lysyl-D-alanyl-D-alanine. ATP + UDP-N-acetylmuramoyl-L-alanyl-gamma-D-glutamyl-meso-2,6-diaminopimelate + D-Alanyl-D-alanine <=> ADP + Orthophosphate + UDP-N-acetylmuramoyl-L-alanyl-D-glutamyl-6-carboxy-L-lysyl-D-alanyl-D-alanine (R04617, EC 6.3.2.10). Catalysed by UDP-N-acetylmuramoyl-tripeptide--D-alanyl-D-alanine ligase: murF.
UDP-N-acetylmuramoyl-L-alanyl-D-glutamyl-6-carboxy-L-lysyl-D-alanyl-D-alanine + di-trans,poly-cis-Undecaprenyl phosphate => Undecaprenyl-diphospho-N-acetylmuramoyl-L-alanyl-D-glutamyl-meso-2,6-diaminopimeloyl-D-alanyl-D-alanine. UDP-N-acetylmuramoyl-L-alanyl-D-glutamyl-6-carboxy-L-lysyl-D-alanyl-D-alanine + di-trans,poly-cis-Undecaprenyl phosphate <=> UMP + Undecaprenyl-diphospho-N-acetylmuramoyl-L-alanyl-D-glutamyl-meso-2,6-diaminopimeloyl-D-alanyl-D-alanine (R05630, EC 2.7.8.13). Catalysed by phospho-N-acetylmuramoyl-pentapeptide-transferase: mraY.
Undecaprenyl-diphospho-N-acetylmuramoyl-L-alanyl-D-glutamyl-meso-2,6-diaminopimeloyl-D-alanyl-D-alanine => Undecaprenyl-diphospho-N-acetylmuramoyl-(N-acetylglucosamine)-L-alanyl-D-glutamyl-meso-2,6-diaminopimeloyl-D-alanyl-D-alanine. Undecaprenyl-diphospho-N-acetylmuramoyl-L-alanyl-D-glutamyl-meso-2,6-diaminopimeloyl-D-alanyl-D-alanine + UDP-N-acetyl-alpha-D-glucosamine <=> Undecaprenyl-diphospho-N-acetylmuramoyl-(N-acetylglucosamine)-L-alanyl-D-glutamyl-meso-2,6-diaminopimeloyl-D-alanyl-D-alanine + UDP (R05032, EC 2.4.1.227). Catalysed by UDP-N-acetylglucosamine--N-acetylmuramyl-(pentapeptide) pyrophosphoryl-undecaprenol N-acetylglucosamine transferase: murG.
UDP-N-acetyl-3-(1-carboxyvinyl)-D-glucosamine => UDP-N-acetylmuramate. UDP-N-acetylmuramate + NADP+ <=> UDP-N-acetyl-3-(1-carboxyvinyl)-D-glucosamine + NADPH + H+ (R03192, EC 1.3.1.98). Catalysed by UDP-N-acetylmuramate dehydrogenase: murB.
D-Alanine <=> D-Alanyl-D-alanine. ATP + 2 D-Alanine <=> ADP + Orthophosphate + D-Alanyl-D-alanine (R01150, EC 6.3.2.4). Catalysed by D-alanine-D-alanine ligase: LMOf2365_0872.
di-trans,poly-cis-Undecaprenol => di-trans,poly-cis-Undecaprenyl phosphate. ATP + di-trans,poly-cis-Undecaprenol <=> ADP + di-trans,poly-cis-Undecaprenyl phosphate (R05626, EC 2.7.1.66). Catalysed by undecaprenol kinase: dgkA (LMOf2365_1483).
trans,trans-Farnesyl diphosphate => di-trans,poly-cis-Undecaprenyl diphosphate. trans,trans-Farnesyl diphosphate + 8 Isopentenyl diphosphate <=> di-trans,poly-cis-Undecaprenyl diphosphate + 8 Diphosphate (R06447, EC 2.5.1.31). Catalysed by undecaprenyl diphosphate synthase: uppS (LMOf2365_1332).
di-trans,poly-cis-Undecaprenyl diphosphate => di-trans,poly-cis-Undecaprenyl phosphate. di-trans,poly-cis-Undecaprenyl diphosphate + H2O <=> di-trans,poly-cis-Undecaprenyl phosphate + Orthophosphate (R05627, EC 3.6.1.27). Catalysed by undecaprenyl-diphosphatase: LMOf2365_1645, LMOf2365_2042.

[Other genes on the map]
LMOf2365_1921: penicillin-binding protein [K05366; EC 2.4.99.28, 3.4.16.4]
LMOf2365_2262: penicillin-binding protein [K12555; EC 2.4.99.28, 3.4.16.4]
LMOf2365_2071: penicillin-binding protein [K08724]
LMOf2365_1457: penicillin-binding protein [K21465]
LMOf2365_2742: D-alanyl-D-alanine carboxypeptidase [K07258; EC 3.4.16.4]
LMOf2365_1883: putative D-alanyl-D-alanine carboxypeptidase [K07260; EC 3.4.17.14]
